One subsystem of Vibrio cholerae O395 (ModelSEED/ProjectNotebooks), a genome-scale metabolic model of Vibrio cholerae O395: 4 reactions and 5 genes.
The model file names no subsystems; reactions are grouped by the subsystem or pathway that their identifiers have in BiGG, VMH, KEGG or MetaCyc, so a group may be only a fragment of its pathway.

reaction | equation | compartment | EC | gene rule | PMID
Acetyl-CoA:acetyl-CoA C-acetyltransferase | 2 Acetyl-CoA <=> Acetoacetyl-CoA + CoA | cytosol | 2.3.1.9 | peg_550 or peg_3059 or peg_1344 | -
(S)-3-Hydroxybutanoyl-CoA:NAD+ oxidoreductase | (S)-3-Hydroxybutyryl-CoA + NAD <=> NADH + H+ + Acetoacetyl-CoA | cytosol | 1.1.1.211, 1.1.1.35 | peg_1345 or peg_3060 | -
(S)-3-Hydroxybutanoyl-CoA 3-epimerase | (S)-3-Hydroxybutyryl-CoA <=> (R)-3-Hydroxybutanoyl-CoA | cytosol | 5.1.2.3 | peg_1345 or peg_3060 | -
(S)-3-Hydroxybutanoyl-CoA hydro-lyase | (S)-3-Hydroxybutyryl-CoA <=> H2O + Crotonyl-CoA | cytosol | 4.2.1.-, 4.2.1.17, 4.2.1.55 | peg_1345 or peg_3060 | -

Genes: peg_550, peg_3059, peg_1344, peg_1345, peg_3060

Subsystem: Fatty Acid Degradation